Arginine and proline metabolism in an organism or community that the file does not name
Subsystem of SRR9206360.asm1 (Gibbons-Lab/2021_microbiome_course_data), a genome-scale metabolic model of an organism or community that the file does not name. It holds 29 reactions and 20 genes.
The model file names no subsystems; reactions are grouped by the subsystem or pathway that their identifiers have in BiGG, VMH, KEGG or MetaCyc, so a group may be only a fragment of its pathway.

- N2-Acetyl-L-ornithine + H2O → Acetate + Ornithine in the cytosol. Acetylornithine deacetylase (EC 3.5.1.14, 3.5.1.16), encoded by k141_50_175.
- Carbamoyl phosphate + Ornithine ⇌ L-Citrulline + H+ + Phosphate in the cytosol. Ornithine carbamoyltransferase (EC 2.1.3.3), encoded by k141_50_360.
- L-Aspartate + ATP + L-Citrulline → AMP + N(omega)-(L-Arginino)succinate + H+ + Diphosphate in the cytosol. Argininosuccinate synthase (EC 6.3.4.5), encoded by k141_50_378 or k141_50_412.
- N(omega)-(L-Arginino)succinate ⇌ L-Arginine + Fumarate in the cytosol. Argininosuccinate lyase (EC 4.3.2.1), encoded by k141_50_378.
- L-Arginine + H+ → Agmatine + CO2 in the cytosol. Arginine decarboxylase (EC 4.1.1.19), encoded by k141_50_57.
- L-Arginine + Pyruvate ⇌ 2-Oxoarginine + L-Alanine in the cytosol. L Arginine pyruvate transaminase (EC 2.6.1.84), encoded by k141_60_6.
- 2-Oxoglutarate + Ornithine ⇌ L-Glutamate 5-semialdehyde + L-Glutamate in the cytosol. Ornithine transaminase (EC 2.6.1.13), encoded by k141_50_410.
- L-Glutamate 5-semialdehyde → 1-Pyrroline-5-carboxylate + H2O + H+ in the cytosol. L-glutamate 5-semialdehyde dehydratase (spontaneous), spontaneous (no gene).
- 1-Pyrroline-5-carboxylate + 2 H+ + Nicotinamide adenine dinucleotide phosphate - reduced → Nicotinamide adenine dinucleotide phosphate + L-Proline in the cytosol. Pyrroline-5-carboxylate reductase (EC 1.5.1.2), encoded by k141_62_25.
- 1-Pyrroline-5-carboxylate + 2 H+ + Nicotinamide adenine dinucleotide - reduced → Nicotinamide adenine dinucleotide + L-Proline in the cytosol. Pyrroline-5-carboxylate reductase(nadh) (EC 1.5.1.2, 1.5.99.8), encoded by k141_50_409 or k141_62_25.
- Acetyl-CoA + L-Glutamate → N-Acetyl-L-glutamate + Coenzyme A + H+ in the cytosol. N-acetylglutamate synthase (EC 2.3.1.1), encoded by k141_40_151.
- N-Acetyl-L-glutamate + ATP → N-Acetyl-L-glutamyl 5-phosphate + ADP in the cytosol. Acetylglutamate kinase (EC 2.7.2.8), encoded by k141_50_58.
- N-Acetyl-L-glutamate 5-semialdehyde + Nicotinamide adenine dinucleotide phosphate + Phosphate ⇌ N-Acetyl-L-glutamyl 5-phosphate + H+ + Nicotinamide adenine dinucleotide phosphate - reduced in the cytosol. N-acetyl-g-glutamyl-phosphate reductase (EC 1.2.1.38), encoded by k141_50_411.
- N2-Acetyl-L-ornithine + 2-Oxoglutarate ⇌ N-Acetyl-L-glutamate 5-semialdehyde + L-Glutamate in the cytosol. Acetylornithine transaminase (EC 2.6.1.11), encoded by k141_50_410.
- N-Acetyl-L-glutamate 5-semialdehyde + H2O → Acetate + L-Glutamate 5-semialdehyde in the cytosol. N-acetylornithine deacetylase, encoded by k141_50_175.
- ATP + L-Glutamate → ADP + L-Glutamate 5-phosphate in the cytosol. Glutamate 5-kinase (EC 2.7.2.11), encoded by k141_50_361 or k141_50_364.
- L-Glutamate 5-phosphate + H+ + Nicotinamide adenine dinucleotide phosphate - reduced → L-Glutamate 5-semialdehyde + Nicotinamide adenine dinucleotide phosphate + Phosphate in the cytosol. Glutamate-5-semialdehyde dehydrogenase (EC 1.2.1.41), encoded by k141_50_361.
- L-Glutamate 5-phosphate + H+ + Nicotinamide adenine dinucleotide - reduced → L-Glutamate 5-semialdehyde + Nicotinamide adenine dinucleotide + Phosphate in the cytosol. Glutamate 5 semialdehyde dehydrogenase (EC 1.2.1.41), encoded by k141_50_361.
- H2O + L-Prolinylglycine → Glycine + L-Proline in the cytosol. Aminopeptidase (pro-gly), encoded by k141_100_118 or k141_29_113.
- L-Arginine + H+ → Agmatine + CO2 in the periplasm. Arginine decarboxylase (EC 4.1.1.19), encoded by k141_50_57.
- 2 ATP + L-Glutamine + H2O + Bicarbonate → 2 ADP + Carbamoyl phosphate + L-Glutamate + 2 H+ + Phosphate in the cytosol. Carbamoyl-phosphate synthase (glutamine-hydrolysing) (EC 6.3.5.5), encoded by k141_75_113 or k141_75_114 or (k141_75_113 and k141_75_114) or (k141_75_113 and k141_9_25).
- L 1 Pyrroline 3 hydroxy 5 carboxylate + 2 H+ + Nicotinamide adenine dinucleotide phosphate - reduced ⇌ Trans 4 Hydroxy L proline + Nicotinamide adenine dinucleotide phosphate in the cytosol. L hydroxyproline reductase  NADP (EC 1.5.1.12, 1.5.1.2), no gene assigned.
- 5-Methylthio-D-ribose + ATP → 5-Methylthio-5-deoxy-D-ribose 1-phosphate + ADP + H+ in the cytosol. 5-methylthioribose kinase (EC 2.7.1.100), no gene assigned.
- 5-Methylthio-5-deoxy-D-ribose 1-phosphate ⇌ 5-Methylthio-5-deoxy-D-ribulose 1-phosphate in the cytosol. 5-methylthioribose-1-phosphate isomerase (EC 5.3.1.23), no gene assigned.
- 5-Methylthio-5-deoxy-D-ribulose 1-phosphate → 2,3-diketo-5-methylthio-1-phosphopentane + H2O in the cytosol. 5-Methylthio-5-deoxy-D-ribulose 1-phosphate dehydratase (EC 4.2.1.109), no gene assigned.
- L 1 Pyrroline 3 hydroxy 5 carboxylate + 2 H2O + Nicotinamide adenine dinucleotide → L erythro 4 Hydroxyglutamate + H+ + Nicotinamide adenine dinucleotide - reduced in the cytosol. L-1-pyrroline-3-hydroxy-5-carboxylate dehydrogenase (EC 1.2.1.88, 1.5.1.12), no gene assigned.
- 2-Oxoglutarate + L erythro 4 Hydroxyglutamate → 4 Hydroxy 2 oxoglutarate + L-Glutamate in the cytosol. L erythro 4 Hydroxyglutamate2 oxoglutarate aminotransferase (EC 2.6.1.23), encoded by k141_40_154 or k141_60_6.
- L 1 Pyrroline 3 hydroxy 5 carboxylate + Nicotinamide adenine dinucleotide - reduced + 2 H+ → Trans 4 Hydroxy L proline + Nicotinamide adenine dinucleotide in the cytosol. PY5CCR, encoded by k141_62_25.
- L 1 Pyrroline 3 hydroxy 5 carboxylate + Nicotinamide adenine dinucleotide phosphate - reduced + 2 H+ → Trans 4 Hydroxy L proline + Nicotinamide adenine dinucleotide phosphate in the cytosol. PY5CCR2, encoded by k141_62_25.